One subsystem of Phenylobacterium-zucineum (paromita98/RECONSTRUCTION-OF-GENOME-SCALE-METABOLIC-MODEL), a genome-scale metabolic model of Phenylobacterium zucineum: 55 reactions and 11 genes.

reaction | equation | compartment | EC | gene rule | PMID
L-phenylalanine ammonia-lyase (trans-cinnamate-forming) | L-Phenylalanine → NH3 + (E)-Cinnamate | cytosol | 4.3.1.23, 4.3.1.25 | - | -
trans-Cinnamate:CoA ligase (AMP-forming) | ATP + CoA + (E)-Cinnamate → H+ + AMP + PPi + Cinnamoyl-CoA | cytosol | 6.2.1.12 | NC_011144_1_1290457_1292223 or NC_011144_1_2892896_2891127 or NC_011144_1_2937175_2938998 or NC_011144_1_604156_602423 | -
Butanoate:CoA ligase (AMP-forming) | ATP + CoA + Butyrate → H+ + AMP + PPi + Butyryl-CoA | cytosol | 6.2.1.2, 6.2.1.3 | NC_011144_1_2306862_2308418 or NC_011144_1_2389180_2390715 | -
4-Coumarate:CoA ligase (AMP-forming) | ATP + CoA + 4-Coumarate → H+ + AMP + PPi + 4-Coumaroyl-CoA | cytosol | 6.2.1.12 | NC_011144_1_1290457_1292223 or NC_011144_1_2892896_2891127 or NC_011144_1_2937175_2938998 or NC_011144_1_604156_602423 | -
Caffeate:CoA ligase (AMP-forming) | ATP + CoA + Caffeate → H+ + AMP + PPi + Caffeoyl-CoA | cytosol | 6.2.1.12 | NC_011144_1_1290457_1292223 or NC_011144_1_2892896_2891127 or NC_011144_1_2937175_2938998 or NC_011144_1_604156_602423 | -
Ferulate:CoA ligase (AMP-forming) | ATP + CoA + Ferulate → H+ + AMP + PPi + Feruloyl-CoA | cytosol | 6.2.1.12 | NC_011144_1_1290457_1292223 or NC_011144_1_1326487_1327887 or NC_011144_1_1526219_1527736 or NC_011144_1_2136872_2138410 or NC_011144_1_2881995_2880433 or NC_011144_1_2892896_2891127 or NC_011144_1_2937175_2938998 or NC_011144_1_3738622_3737087 or NC_011144_1_604156_602423 | -
Feruloyl-CoA:tyramine N-(hydroxycinnamoyl)transferase | Tyramine + Feruloyl-CoA → H+ + CoA + N-Feruloyltyramine | cytosol | 2.3.1.110 | - | -
Sinapate:CoA ligase (AMP-forming) | ATP + CoA + Sinapate → H+ + AMP + PPi + Sinapoyl-CoA | cytosol | 6.2.1.12 | NC_011144_1_1290457_1292223 or NC_011144_1_2892896_2891127 or NC_011144_1_2937175_2938998 or NC_011144_1_604156_602423 | -
4-coumarate:CoA ligase (AMP-forming) | ATP + CoA + 5-Hydroxyferulate → AMP + PPi + 5-Hydroxyferuloyl-CoA | cytosol | 6.2.1.12 | NC_011144_1_1290457_1292223 or NC_011144_1_2892896_2891127 or NC_011144_1_2937175_2938998 or NC_011144_1_604156_602423 | -
FACOAL140(ISO) | ATP + CoA + fa1 → AMP + PPi + fa1coa | cytosol | 6.2.1.2, 6.2.1.3 | NC_011144_1_2306862_2308418 or NC_011144_1_2389180_2390715 | -
FACOAL150(anteiso) | ATP + CoA + fa4 → AMP + PPi + fa4coa | cytosol | 6.2.1.2, 6.2.1.3 | NC_011144_1_2306862_2308418 or NC_011144_1_2389180_2390715 | -
FACOAL150(ISO) | ATP + CoA + fa3 → AMP + PPi + fa3coa | cytosol | 6.2.1.2, 6.2.1.3 | NC_011144_1_2306862_2308418 or NC_011144_1_2389180_2390715 | -
FACOAL160(ISO) | ATP + CoA + fa6 → AMP + PPi + fa6coa | cytosol | 6.2.1.2, 6.2.1.3 | NC_011144_1_2306862_2308418 or NC_011144_1_2389180_2390715 | -
FACOAL170(anteiso) | ATP + CoA + fa12 → AMP + PPi + fa12coa | cytosol | 6.2.1.2, 6.2.1.3 | NC_011144_1_2306862_2308418 or NC_011144_1_2389180_2390715 | -
FACOAL170(ISO) | ATP + CoA + fa11 → AMP + PPi + fa11coa | cytosol | 6.2.1.2, 6.2.1.3 | NC_011144_1_2306862_2308418 or NC_011144_1_2389180_2390715 | -
fatty-acid-CoA ligase (decanoate transport via vectoral Co-A coupling) | ATP [cytosol] + CoA [cytosol] + H+ [extracellular space] + Decanoate [extracellular space] → 2 H+ [cytosol] + AMP [cytosol] + PPi [cytosol] + Decanoyl-CoA [cytosol] | several | 6.2.1.2, 6.2.1.3 | NC_011144_1_2306862_2308418 or NC_011144_1_2389180_2390715 | -
decanoyl-CoA hydrolase | H2O + Decanoyl-CoA → H+ + CoA + Decanoate | cytosol | 3.1.2.2 | - | -
fatty-acid--CoA ligase (decanoate), peroxisomal | ATP + CoA + Decanoate → H+ + AMP + PPi + Decanoyl-CoA | cytosol | 6.2.1.2, 6.2.1.3 | NC_011144_1_2306862_2308418 or NC_011144_1_2389180_2390715 | -
fatty-acid-CoA ligase (dodecanoate transport via vectoral Co-A coupling) | ATP [cytosol] + CoA [cytosol] + H+ [extracellular space] + ddca [extracellular space] → 2 H+ [cytosol] + AMP [cytosol] + PPi [cytosol] + Lauroyl-CoA [cytosol] | several | 6.2.1.2, 6.2.1.3 | NC_011144_1_2306862_2308418 or NC_011144_1_2389180_2390715 | -
lauroyl-CoA hydrolase | H2O + Lauroyl-CoA → H+ + CoA + ddca | cytosol | 3.1.2.2 | - | -
acyl-coenzyme A ligase | ATP + CoA + ddca → H+ + AMP + PPi + Lauroyl-CoA | cytosol | 6.2.1.2, 6.2.1.3 | NC_011144_1_2306862_2308418 or NC_011144_1_2389180_2390715 | -
fatty-acid-CoA ligase (tetradecanoate transport via vectoral Co-A coupling) | ATP [cytosol] + CoA [cytosol] + H+ [extracellular space] + Myristic acid [extracellular space] → 2 H+ [cytosol] + AMP [cytosol] + PPi [cytosol] + Myristoyl-CoA [cytosol] | several | 6.2.1.2, 6.2.1.3 | NC_011144_1_2306862_2308418 or NC_011144_1_2389180_2390715 | -
myristoyl-CoA hydrolase | H2O + Myristoyl-CoA → H+ + CoA + Myristic acid | cytosol | 3.1.2.2 | - | -
acyl-coenzyme A ligase | ATP + CoA + Myristic acid → H+ + AMP + PPi + Myristoyl-CoA | cytosol | 6.2.1.2, 6.2.1.3 | NC_011144_1_2306862_2308418 or NC_011144_1_2389180_2390715 | -
fatty-acid-CoA ligase (tetradecenoate transport via vectoral Co-A coupling) | ATP [cytosol] + CoA [cytosol] + H+ [extracellular space] + tetradecenoate [extracellular space] → H+ [cytosol] + AMP [cytosol] + PPi [cytosol] + Tetradecenoyl-CoA [cytosol] | several | 6.2.1.2, 6.2.1.3 | NC_011144_1_2306862_2308418 or NC_011144_1_2389180_2390715 | -
fatty-acid-CoA ligase (hexadecanoate transport via vectoral Co-A coupling) | ATP [cytosol] + CoA [cytosol] + H+ [extracellular space] + Palmitate [extracellular space] → 2 H+ [cytosol] + AMP [cytosol] + PPi [cytosol] + Palmitoyl-CoA [cytosol] | several | 6.2.1.2, 6.2.1.3 | NC_011144_1_2306862_2308418 or NC_011144_1_2389180_2390715 | -
Palmitoyl-CoA hydrolase | H2O + Palmitoyl-CoA → H+ + CoA + Palmitate | cytosol | 3.1.2.2 | - | -
Palmitate:CoA ligase (AMP-forming) | ATP + CoA + Palmitate → H+ + AMP + PPi + Palmitoyl-CoA | cytosol | 6.2.1.2, 6.2.1.3 | NC_011144_1_2306862_2308418 or NC_011144_1_2389180_2390715 | -
fatty-acid-CoA ligase (hexadecenoate transport via vectoral Co-A coupling) | ATP [cytosol] + CoA [cytosol] + H+ [extracellular space] + hexadecenoate [extracellular space] → H+ [cytosol] + AMP [cytosol] + PPi [cytosol] + Hexadecenoyl-CoA [cytosol] | several | 6.2.1.2, 6.2.1.3 | NC_011144_1_2306862_2308418 or NC_011144_1_2389180_2390715 | -
fatty-acid-CoA ligase (octadecanoate transport via vectoral Co-A coupling) | ATP [cytosol] + CoA [cytosol] + H+ [extracellular space] + ocdca [extracellular space] → 2 H+ [cytosol] + AMP [cytosol] + PPi [cytosol] + strcoa [cytosol] | several | 6.2.1.2, 6.2.1.3 | NC_011144_1_2306862_2308418 or NC_011144_1_2389180_2390715 | -
Stearoyl-CoA hydrolase | H2O + strcoa → H+ + CoA + ocdca | cytosol | 3.1.2.2 | - | -
acyl-coenzyme A ligase | ATP + CoA + ocdca → H+ + AMP + PPi + strcoa | cytosol | 6.2.1.2, 6.2.1.3 | NC_011144_1_2306862_2308418 or NC_011144_1_2389180_2390715 | -
fatty-acid-CoA ligase (octadecenoate transport via vectoral Co-A coupling) | ATP [cytosol] + CoA [cytosol] + H+ [extracellular space] + octadecenoate [extracellular space] → H+ [cytosol] + AMP [cytosol] + PPi [cytosol] + Octadecenoyl-CoA [cytosol] | several | 6.2.1.2, 6.2.1.3 | NC_011144_1_2306862_2308418 or NC_011144_1_2389180_2390715 | -
fatty-acid-CoA ligase (hexanoate transport via vectoral Co-A coupling) | ATP [cytosol] + CoA [cytosol] + H+ [extracellular space] + Hexanoate [extracellular space] → 2 H+ [cytosol] + AMP [cytosol] + PPi [cytosol] + Hexanoyl-CoA [cytosol] | several | 6.2.1.2, 6.2.1.3 | NC_011144_1_2306862_2308418 or NC_011144_1_2389180_2390715 | -
fatty-acid-CoA ligase (octanoate transport via vectoral Co-A coupling) | ATP [cytosol] + CoA [cytosol] + H+ [extracellular space] + octanoate [extracellular space] → 2 H+ [cytosol] + AMP [cytosol] + PPi [cytosol] + Octanoyl-CoA [cytosol] | several | 6.2.1.2, 6.2.1.3 | NC_011144_1_2306862_2308418 or NC_011144_1_2389180_2390715 | -
octanoyl-CoA ligase | ATP + CoA + octanoate → H+ + AMP + PPi + Octanoyl-CoA | cytosol | 6.2.1.2, 6.2.1.3 | NC_011144_1_2306862_2308418 or NC_011144_1_2389180_2390715 | -
fatty-acid--CoA ligase (octadecynoate) | ATP + CoA + octadecynoate → AMP + PPi + Octadecynoyl-CoA | cytosol | 6.2.1.2, 6.2.1.3 | NC_011144_1_2306862_2308418 or NC_011144_1_2389180_2390715 | -
fatty-acid--CoA ligase (Iso-C16:1) | ATP + CoA + Fatty acid (Iso-C16:1) ⇌ H+ + AMP + PPi + Iso-C16:1 CoA | cytosol | 6.2.1.2, 6.2.1.3 | NC_011144_1_2306862_2308418 or NC_011144_1_2389180_2390715 | -
fatty-acid--CoA ligase (anteiso-C17:1) | ATP + CoA + Fatty acid (Anteiso-C17:1) ⇌ H+ + AMP + PPi + Anteiso-C17:1 CoA | cytosol | 6.2.1.2, 6.2.1.3 | NC_011144_1_2306862_2308418 or NC_011144_1_2389180_2390715 | -
fatty-acid--CoA ligase (Iso-C17:1) | ATP + CoA + Fatty acid (Iso-C17:1) ⇌ H+ + AMP + PPi + Iso-C17:1 CoA | cytosol | 6.2.1.2, 6.2.1.3 | NC_011144_1_2306862_2308418 or NC_011144_1_2389180_2390715 | -
fatty-acid--CoA ligase (Iso-C14:0) | ATP + CoA + fa1 → AMP + PPi + Iso-C14:0 CoA | cytosol | 6.2.1.2, 6.2.1.3 | NC_011144_1_2306862_2308418 or NC_011144_1_2389180_2390715 | -
fatty-acid--CoA ligase (anteiso-C15:0) | ATP + CoA + fa4 → AMP + PPi + Anteiso-C15:0 CoA | cytosol | 6.2.1.2, 6.2.1.3 | NC_011144_1_2306862_2308418 or NC_011144_1_2389180_2390715 | -
fatty-acid--CoA ligase (Iso-C15:0) | ATP + CoA + fa3 → AMP + PPi + Iso-C15:0 CoA | cytosol | 6.2.1.2, 6.2.1.3 | NC_011144_1_2306862_2308418 or NC_011144_1_2389180_2390715 | -
fatty-acid--CoA ligase (Iso-C16:0) | ATP + CoA + fa6 → AMP + PPi + Iso-C16:0 CoA | cytosol | 6.2.1.2, 6.2.1.3 | NC_011144_1_2306862_2308418 or NC_011144_1_2389180_2390715 | -
fatty-acid--CoA ligase (Iso-C17:0) | ATP + CoA + fa11 → AMP + PPi + Iso-C17:0 CoA | cytosol | 6.2.1.2, 6.2.1.3 | NC_011144_1_2306862_2308418 or NC_011144_1_2389180_2390715 | -
Icosanoyl-CoA hydrolase | H2O + Icosanoyl-CoA → 2 H+ + CoA + Arachidic acid | cytosol | 3.1.2.2 | - | -
Oleoyl-CoA hydrolase | H2O + Oleoyl-CoA → H+ + CoA + Oleate | cytosol | 3.1.2.2 | - | -
acyl coa transferase (c18:1(c9)) | ATP + CoA + Oleate → H+ + AMP + PPi + cis-octadec-9-enoyl-coa | cytosol | 6.2.1.2, 6.2.1.3 | NC_011144_1_2306862_2308418 or NC_011144_1_2389180_2390715 | -
Linoleoyl-CoA hydrolase | H2O + Linoleoyl-CoA → 2 H+ + CoA + Linoleate | cytosol | 3.1.2.2 | - | -
rxn11713 | H2O + alpha-Linolenoyl-CoA → 2 H+ + CoA + Linolenate | cytosol | 3.1.2.2 | - | -
rxn11714 | H2O + (5Z,8Z,11Z,14Z,17Z)-Icosapentaenoyl-CoA → 2 H+ + CoA + Eicosapentaenoic acid | cytosol | 3.1.2.2 | - | -
rxn11715 | H2O + (4Z,7Z,10Z,13Z,16Z,19Z)-Docosahexaenoyl-CoA → 2 H+ + CoA + Docosahexaenoic acid | cytosol | 3.1.2.2 | - | -
rxn11716 | H2O + gamma-Linolenoyl-CoA → 2 H+ + CoA + Gamolenic acid | cytosol | 3.1.2.2 | - | -
rxn11717 | H2O + 8,11,14-Icosatrienoyl-CoA → 2 H+ + CoA + 8,11,14-Icosatrienoate | cytosol | 3.1.2.2 | - | -
rxn11718 | H2O + Arachidonyl-CoA → 2 H+ + CoA + Arachidonate | cytosol | 3.1.2.2 | - | -

Subsystem: suberin monomers biosynthesis